Cell wall biosynthesis in Ruminococcus bicirculans ERR1022408
Subsystem of AGORA2 Ruminococcus bicirculans ERR1022408, a genome-scale metabolic model of Ruminococcus bicirculans ERR1022408, version 2.01. It holds 30 reactions and 18 genes.

1. CDP-glycerol polyglycerophosphate glycerophosphotransferase
   N-Acetyl-beta-D-mannosaminyl-1,4-N-acetyl-D- glucosaminyldiphosphoundecaprenol + 45 CDPglycerol ⇌ 45 CMP + 45 proton + Prenol-45n teichoic acid  (cytosol)

2. D-alanine-polyphosphoribitol ligase
   45 D-alanine + 45 ATP + Prenol-45n teichoic acid → 45 AMP + 45 Water + 45 Diphosphate + Prenol-45n teichoic acid-alanine substituted  (cytosol)

3. Teichoic acid D-alanine substituted export
   Peptidoglycan polymer (n-1 subunits) + Prenol-45n teichoic acid-alanine substituted ⇌ glycerol teichoic acid (n=45), linked, D-ala substituted + Undecaprenyl phosphate  (cytosol)
   Genes: (ERR1022408.contigs.RAST.CDS.996 or ERR1022408.contigs.RAST.CDS.1477) and unknown gene

4. UDP-N-acetylglucosamine:undecaprenylphosphate N-acetylglucosamine -1-phosphate transferase, EC 2.7.8.33
   UDP-N-acetyl-alpha-D-glucosamine(2-) + Undecaprenyl phosphate → UMP + Undecaprenyl diphospho N-acetyl-glucosamine  (cytosol)

5. Minor teichoic acid synthesis (n=30)
   Water + 30 UDP-N-acetyl-D-galactosamine(2-) + 30 UDPglucose ⇌ minor teichoic acid (acetylgalactosamine glucose phosphate, n=30) + 30 UDP + 30 UMP  (cytosol)

6. teichuronic acid n=45 unlinked GalNAc-GlcA repeated
   45 UDP-N-acetyl-D-galactosamine(2-) + 45 UDP-D-glucuronate ⇌ 45 proton + teichuronic acid (GlcA + GalNac, 45 repeating unit) + 45 UDP + 45 UMP  (cytosol)
   Genes: ERR1022408.contigs.RAST.CDS.1924 and unknown genes

7. phospho-N-acetylmuramoyl-pentapeptide-transferase (gamma-glutamate), EC 2.7.8.13
   UDP-N-acetylmuramoyl-L-alanyl-gamma-D-glutamyl-L-lysyl-D-alanyl-D-alanine + Undecaprenyl phosphate → Undecaprenyl-diphospho-N-acetylmuramoyl-L-alanyl-gamma-D-glutamyl-L-lysyl-D-alanyl-D-alanine + UMP  (cytosol)
   Genes: ERR1022408.contigs.RAST.CDS.234

8. UDP-N-acetylglucosamine-N-acetylmuramyl-(pentapeptide)pyrophosphoryl-undecaprenol N-acetylglucosamine transferase, EC 2.4.1.227
   Undecaprenyl-diphospho-N-acetylmuramoyl-L-alanyl-gamma-D-glutamyl-L-lysyl-D-alanyl-D-alanine + UDP-N-acetyl-alpha-D-glucosamine(2-) → proton + Undecaprenyl-diphospho-N-acetylmuramoyl-(N-acetylglucosamine)-L-alanyl-gamma-D-glutamyl-L-lysyl-D-alanyl-D-alanine + UDP  (cytosol)
   Genes: ERR1022408.contigs.RAST.CDS.343

9. glutamine synthetase (uaaGgla), EC 6.3.1.2
   ATP + Ammonium + Undecaprenyl-diphospho-N-acetylmuramoyl-(N-acetylglucosamine)-L-alanyl-gamma-D-glutamyl-L-lysyl-D-alanyl-D-alanine → ADP + proton + hydrogenphosphate + Undecaprenyl-diphospho-N-acetylmuramoyl-(N-acetylglucosamine)-L-alanyl-D-isoglutaminyl-L-lysyl-D-alanyl-D-alanine  (cytosol)
   Genes: ERR1022408.contigs.RAST.CDS.988

10. phospho-N-acetylmuramoyl-pentapeptide-transferase (meso-2,6-diaminopimelate), EC 2.7.8.13
   Undecaprenyl phosphate + UDP-N-acetylmuramoyl-L-alanyl-D-glutamyl-meso-2,6-diaminopimeloyl-D-alanyl-D-alanine → Undecaprenyl-diphospho-N-acetylmuramoyl-L-alanyl-D-glutamyl-meso-2,6-diaminopimeloyl-D-alanyl-D-alanine + UMP  (cytosol)
   Genes: ERR1022408.contigs.RAST.CDS.234

11. UDP-N-acetylglucosamine-N-acetylmuramyl-(pentapeptide)pyrophosphoryl-undecaprenol N-acetylglucosamine transferase, EC 2.4.1.227
   UDP-N-acetyl-alpha-D-glucosamine(2-) + Undecaprenyl-diphospho-N-acetylmuramoyl-L-alanyl-D-glutamyl-meso-2,6-diaminopimeloyl-D-alanyl-D-alanine → proton + Undecaprenyl-diphospho-N-acetylmuramoyl-(N-acetylglucosamine)-L-ala-D-glu-meso-2,6-diaminopimeloyl-D-ala-D-ala + UDP  (cytosol)
   Genes: ERR1022408.contigs.RAST.CDS.343

12. glutamine synthetase (uaagmda), EC 6.3.1.2
   ATP + Ammonium + Undecaprenyl-diphospho-N-acetylmuramoyl-(N-acetylglucosamine)-L-ala-D-glu-meso-2,6-diaminopimeloyl-D-ala-D-ala → ADP + proton + hydrogenphosphate + Undecaprenyl-diphospho-N-acetylmuramoyl-(N-acetylglucosamine)-L-alanyl-D-glutaminyl-meso-2,6-diaminopimeloyl-D-alanyl-D-alanine  (cytosol)
   Genes: ERR1022408.contigs.RAST.CDS.988

13. Peptidoglycan subunit synthesis
   Peptidoglycan polymer (n-1 subunits) + proton + Undecaprenyl-diphospho-N-acetylmuramoyl-(N-acetylglucosamine)-L-ala-D-glu-meso-2,6-diaminopimeloyl-D-ala-D-ala → Peptidoglycan polymer (n subunits) + Carbon dioxide + Undecaprenyl diphosphate  (cytosol)
   Genes: ERR1022408.contigs.RAST.CDS.1226

14. undecaprenyl-diphosphatase, EC 3.6.1.27
   Water + Undecaprenyl diphosphate → proton + hydrogenphosphate + Undecaprenyl phosphate  (cytosol)
   Genes: ERR1022408.contigs.RAST.CDS.1234

15. Teichoic acid glucose substituted export
   Peptidoglycan polymer (n-1 subunits) + Prenol-45n teichoic acid-glucose substituted ⇌ glycerol teichoic acid (n=45), linked, glucose substituted + Undecaprenyl phosphate  (cytosol)
   Genes: (ERR1022408.contigs.RAST.CDS.1477 or ERR1022408.contigs.RAST.CDS.996) and unknown gene

16. Teichoic acid unsubstituted export
   Peptidoglycan polymer (n-1 subunits) + Prenol-45n teichoic acid ⇌ glycerol teichoic acid (n=45), linked, unsubstituted + Undecaprenyl phosphate  (cytosol)
   Genes: (ERR1022408.contigs.RAST.CDS.996 or ERR1022408.contigs.RAST.CDS.1477) and unknown gene

17. Polyglycerol-phosphate alpha-glucosyltransferase
   Prenol-45n teichoic acid + 45 UDPglucose ⇌ 45 proton + Prenol-45n teichoic acid-glucose substituted + 45 UDP  (cytosol)

18. glucosamine-1-phosphate N-acetyltransferase, EC 2.3.1.157
   Acetyl-CoA + D-Glucosamine 1-phosphate → N-Acetyl-D-glucosamine 1-phosphate + Coenzyme A + proton  (cytosol)
   Genes: ERR1022408.contigs.RAST.CDS.2410 and ERR1022408.contigs.RAST.CDS.2410

19. glutamine synthetase (uaaAgld), EC 6.3.1.2
   ATP + Ammonium + Undecaprenyl-diphospho-N-acetylmuramoyl-(N-acetylglucosamine)-L-alanyl-D-glutamyl-L-lysyl-D-alanyl-D-alanine → ADP + proton + hydrogenphosphate + Undecaprenyl-diphospho-N-acetylmuramoyl-(N-acetylglucosamine)-L-alanyl-D-glutaminyl-L-lysyl-D-alanyl-D-alanine  (cytosol)
   Genes: ERR1022408.contigs.RAST.CDS.988

20. Hexadecanoyl(palmitoyl)-glycerol-3-phosphate O-acyltransferase
   Glycerol 3-phosphate + fa6coa,Iso-C16:0 CoA Isohexadecanoyl-CoA ⇌ 1-hexadecanoyl-sn-glycerol 3-phosphate + Coenzyme A  (cytosol)
   Genes: ERR1022408.contigs.RAST.CDS.2468 and ERR1022408.contigs.RAST.CDS.2062

21. phosphoglucosamine mutase, EC 5.4.2.10
   D-Glucosamine 1-phosphate ⇌ D-Glucosamine 6-phosphate  (cytosol)
   Genes: ERR1022408.contigs.RAST.CDS.1996

22. Stearoyl-glycerol-3-phosphate O-acyltransferase
   Glycerol 3-phosphate + Stearoyl-CoA (n-C18:0CoA) → 1-octadecanoyl-sn-glycerol 3-phosphate + Coenzyme A  (cytosol)
   Genes: ERR1022408.contigs.RAST.CDS.2468 and ERR1022408.contigs.RAST.CDS.2062

23. Tetradecanoyl-CoA(myristoyl)-glycerol-3-phosphate O-acyltransferase
   Glycerol 3-phosphate + Tetradecanoyl-CoA (n-C14:0CoA) ⇌ 1-tetradecanoyl-sn-glycerol 3-phosphate + Coenzyme A  (cytosol)
   Genes: ERR1022408.contigs.RAST.CDS.2062 and ERR1022408.contigs.RAST.CDS.2468

24. dTDP-4-amino-4,6-dideoxy-D-glucose transaminase, EC 2.6.1.59
   dTDP-4-dehydro-6-deoxy-alpha-D-glucose(2-) + L-glutamate → 2-Oxoglutarate + dTDP-4-amino-4,6-dideoxy-D-galactose  (cytosol)
   Genes: ERR1022408.contigs.RAST.CDS.1920

25. UDP-N-acetylenolpyruvoylglucosamine reductase, EC 1.1.1.158
   proton + Nicotinamide adenine dinucleotide phosphate - reduced + UDP-N-acetyl-3-O-(1-carboxyvinyl)-D-glucosamine → Nicotinamide adenine dinucleotide phosphate + UDP-N-acetylmuramate  (cytosol)
   Genes: ERR1022408.contigs.RAST.CDS.1791

26. UDP-N-acetylmuramoyl-L-alanine synthetase, EC 6.3.2.8
   L-alanine + ATP + UDP-N-acetylmuramate → ADP + proton + hydrogenphosphate + UDP-N-acetylmuramoyl-L-alanine  (cytosol)
   Genes: ERR1022408.contigs.RAST.CDS.2639

27. UDP-N-acetylmuramoyl-L-alanyl-D-glutamate synthetase, EC 6.3.2.9
   ATP + D-Glutamate + UDP-N-acetylmuramoyl-L-alanine → ADP + proton + hydrogenphosphate + UDP-N-acetylmuramoyl-L-alanyl-D-glutamate  (cytosol)
   Genes: ERR1022408.contigs.RAST.CDS.1784

28. UDP-N-acetylmuramoyl-L-alanyl-D-glutamyl-meso-2,6-diaminopimelate synthetase, EC 6.3.2.13
   meso-2,6-Diaminoheptanedioate + ATP + UDP-N-acetylmuramoyl-L-alanyl-D-glutamate → ADP + proton + hydrogenphosphate + UDP-N-acetylmuramoyl-L-alanyl-D-gamma-glutamyl-meso-2,6-diaminopimelate  (cytosol)
   Genes: ERR1022408.contigs.RAST.CDS.338

29. UDP-N-acetylmuramoyl-L-alanyl-D-glutamyl-meso-2,6-diaminopimeloyl-D-alanyl-D-alanine synthetase, EC 6.3.2.15
   D-Alanyl-D-alanine + ATP + UDP-N-acetylmuramoyl-L-alanyl-D-gamma-glutamyl-meso-2,6-diaminopimelate → ADP + proton + hydrogenphosphate + UDP-N-acetylmuramoyl-L-alanyl-D-glutamyl-meso-2,6-diaminopimeloyl-D-alanyl-D-alanine  (cytosol)

30. Undecaprenyl diphosphate synthase, EC 2.5.1.31
   Farnesyl diphosphate + 8 Isopentenyl diphosphate → 8 Diphosphate + Undecaprenyl diphosphate  (cytosol)
   Genes: ERR1022408.contigs.RAST.CDS.2067

Genes: ERR1022408.contigs.RAST.CDS.2410, ERR1022408.contigs.RAST.CDS.988, ERR1022408.contigs.RAST.CDS.2468, ERR1022408.contigs.RAST.CDS.2062, ERR1022408.contigs.RAST.CDS.234, ERR1022408.contigs.RAST.CDS.1226, ERR1022408.contigs.RAST.CDS.1996, ERR1022408.contigs.RAST.CDS.1920, ERR1022408.contigs.RAST.CDS.996, ERR1022408.contigs.RAST.CDS.1477, ERR1022408.contigs.RAST.CDS.1924, ERR1022408.contigs.RAST.CDS.338, ERR1022408.contigs.RAST.CDS.343, ERR1022408.contigs.RAST.CDS.1784, ERR1022408.contigs.RAST.CDS.2639, ERR1022408.contigs.RAST.CDS.1791, ERR1022408.contigs.RAST.CDS.1234, ERR1022408.contigs.RAST.CDS.2067